One subsystem of AGORA2 Acinetobacter baumannii OIFC338, a genome-scale metabolic model of Acinetobacter baumannii OIFC338, version 2.01: 13 reactions and 13 genes.

1. 5aizc decarboxylase, EC 4.1.1.21
   5-amino-1-(5-phospho-D-ribosyl)imidazole-4-carboxylate + proton -> 5-amino-1-(5-phospho-D-ribosyl)imidazole + Carbon dioxide  (cytosol)
   Genes: (ACIN7338_RS14625 and ACIN7338_RS14620) or ACIN7338_RS14620 or ACIN7338_RS14625
   MetaNetX MNXR81638

2. Adenosine Deaminase, EC 3.5.4.4
   Adenosine + Water + proton -> Inosine + Ammonium  (cytosol)
   Genes: ACIN7338_RS13065 or ACIN7338_RS14180
   Rhea 24411; KEGG R01560; MetaNetX MNXR95432

3. Purine-Nucleoside Phosphorylase (Inosine), EC 2.4.2.1, 2.4.2.15
   Inosine + hydrogenphosphate <-> Hypoxanthine + alpha-D-Ribose 1-phosphate  (cytosol)
   Genes: ACIN7338_RS06855
   Rhea 27649; KEGG R01863; MetaNetX MNXR103347

4. Purine-Nucleoside Phosphorylase (Deoxyinosine), EC 2.4.2.1, 2.4.2.4
   Deoxyinosine + hydrogenphosphate <-> 2-Deoxy-D-ribose 1-phosphate + Hypoxanthine  (cytosol)
   Genes: ACIN7338_RS06855
   Rhea 27753; KEGG R02748; MetaNetX MNXR103348

5. Purine-Nucleoside Phosphorylase (Deoxyadenosine), EC 2.4.2.1
   2-deoxyadenosine + hydrogenphosphate <-> 2-Deoxy-D-ribose 1-phosphate + Adenine  (cytosol)
   Genes: ACIN7338_RS06855
   Rhea 27745; KEGG R02557; MetaNetX MNXR103344

6. Purine-Nucleoside Phosphorylase (Deoxyguanosine), EC 2.4.2.1, 2.4.2.4
   Deoxyguanosine + hydrogenphosphate <-> 2-Deoxy-D-ribose 1-phosphate + Guanine  (cytosol)
   Genes: ACIN7338_RS06855
   Rhea 27741; KEGG R01969; MetaNetX MNXR103346

7. Guanine Deaminase, EC 3.5.4.3
   Guanine + Water + proton -> Ammonium + Xanthine  (cytosol)
   Genes: ACIN7338_RS14675
   Rhea 14668; KEGG R01676; MetaNetX MNXR100464

8. xanthine phosphoribosyltransferase, EC 2.4.2.22, 2.4.2.8
   5-Phospho-alpha-D-ribose 1-diphosphate + Xanthine -> Diphosphate + Xanthosine 5-phosphate  (cytosol)
   Genes: ACIN7338_RS14685 or ACIN7338_RS06275
   KEGG R02142; MetaNetX MNXR105243

9. Xanthine:NAD+ Oxidoreductase, EC 1.17.1.4
   Water + Nicotinamide adenine dinucleotide + Xanthine -> proton + Nicotinamide adenine dinucleotide - reduced + Urate  (cytosol)
   Genes: ACIN7338_RS22705 and ACIN7338_RS22705 and ACIN7338_RS22700
   MetaNetX MNXR5348

10. Purine-Nucleoside Phosphorylase (Guanosine), EC 2.4.2.1, 2.4.2.15
   Guanosine + hydrogenphosphate <-> Guanine + alpha-D-Ribose 1-phosphate  (cytosol)
   Genes: ACIN7338_RS06855
   Rhea 13236; KEGG R02147; MetaNetX MNXR103345

11. Allantoate amidinohydrolase, EC 3.5.3.4
   allantoate + Water <-> (-)-Ureidoglycolate + Urea  (cytosol)
   Genes: ACIN7338_RS17740
   MetaNetX MNXR665

12. (S)(+)-Allantoin racemase
   Allantoin <-> (R)-Allantoin  (cytosol)
   Genes: ACIN7338_RS06100
   MetaNetX MNXR93803

13. 5-Nucleotidase (IMP), EC 3.1.3.5, 3.1.3.99
   Water + IMP -> Inosine + hydrogenphosphate  (cytosol)
   Genes: ACIN7338_RS05725
   Rhea 27721; KEGG R01126; MetaNetX MNXR102030

Subsystem: Purine catabolism